# Fatty acid metabolism - Mannheimia varigena USDA-ARS-USMARC-1296
KEGG pathway mvi01212
Organism: Mannheimia varigena USDA-ARS-USMARC-1296 (Prokaryotes > Bacteria > other Gammaproteobacteria > Mannheimia)
Genes are placed on KEGG's reference pathway by orthology. The organism may not use every step.
Class: Pathway map

Fatty acid biosynthesis, elongation (module M00083, complete in this genome)
(1) Acetyl-[acyl-carrier protein] + Malonyl-[acyl-carrier protein] => Acetoacetyl-[acp]. Acetyl-[acyl-carrier protein] + Malonyl-[acyl-carrier protein] <=> Acetoacetyl-[acp] + CO2 + Acyl-carrier protein (R04355, EC 2.3.1.41). Catalysed by 3-oxoacyl-[acyl-carrier-protein] synthase I: X808_5550.
(2) Acetoacetyl-[acp] => (3R)-3-Hydroxybutanoyl-[acyl-carrier protein]. (3R)-3-Hydroxybutanoyl-[acyl-carrier protein] + NADP+ <=> Acetoacetyl-[acp] + NADPH + H+ (R04533, EC 1.1.1.100). Catalysed by 3-oxoacyl-[acyl-carrier protein] reductase: X808_18990.
(3) (3R)-3-Hydroxybutanoyl-[acyl-carrier protein] => But-2-enoyl-[acyl-carrier protein]. (3R)-3-Hydroxybutanoyl-[acyl-carrier protein] <=> But-2-enoyl-[acyl-carrier protein] + H2O (R04428, EC 4.2.1.59). Catalysed by 3-hydroxyacyl-[acyl-carrier protein] dehydratase / trans-2-decenoyl-[acyl-carrier protein] isomerase: X808_19730; 3-hydroxyacyl-[acyl-carrier-protein] dehydratase: X808_8230.
(4) But-2-enoyl-[acyl-carrier protein] => Butyryl-[acp]. Butyryl-[acp] + NAD+ <=> But-2-enoyl-[acyl-carrier protein] + NADH + H+ (R04429, EC 1.3.1.9). Catalysed by enoyl-[acyl-carrier protein] reductase I: X808_11630. Alternatively: Butyryl-[acp] + NADP+ <=> But-2-enoyl-[acyl-carrier protein] + NADPH + H+ (R04430, EC 1.3.1.10). Catalysed by enoyl-[acyl-carrier protein] reductase I: X808_11630.
(5) Butyryl-[acp] + Malonyl-[acyl-carrier protein] => 3-Oxohexanoyl-[acp]. Butyryl-[acp] + Malonyl-[acyl-carrier protein] <=> 3-Oxohexanoyl-[acp] + CO2 + Acyl-carrier protein (R04952, EC 2.3.1.41). Catalysed by 3-oxoacyl-[acyl-carrier-protein] synthase I: X808_5550.
(6) 3-Oxohexanoyl-[acp] => (3R)-3-Hydroxyhexanoyl-[acyl-carrier protein]. (3R)-3-Hydroxyhexanoyl-[acyl-carrier protein] + NADP+ <=> 3-Oxohexanoyl-[acp] + NADPH + H+ (R04953, EC 1.1.1.100). Catalysed by 3-oxoacyl-[acyl-carrier protein] reductase: X808_18990.
(7) (3R)-3-Hydroxyhexanoyl-[acyl-carrier protein] => trans-Hex-2-enoyl-[acp]. (3R)-3-Hydroxyhexanoyl-[acyl-carrier protein] <=> trans-Hex-2-enoyl-[acp] + H2O (R04954, EC 4.2.1.59). Catalysed by 3-hydroxyacyl-[acyl-carrier protein] dehydratase / trans-2-decenoyl-[acyl-carrier protein] isomerase: X808_19730; 3-hydroxyacyl-[acyl-carrier-protein] dehydratase: X808_8230.
(8) trans-Hex-2-enoyl-[acp] => Hexanoyl-[acp]. Hexanoyl-[acp] + NAD+ <=> trans-Hex-2-enoyl-[acp] + NADH + H+ (R04955, EC 1.3.1.9). Catalysed by enoyl-[acyl-carrier protein] reductase I: X808_11630. Alternatively: Hexanoyl-[acp] + NADP+ <=> trans-Hex-2-enoyl-[acp] + NADPH + H+ (R04956, EC 1.3.1.10). Catalysed by enoyl-[acyl-carrier protein] reductase I: X808_11630.
(9) Hexanoyl-[acp] + Malonyl-[acyl-carrier protein] => 3-Oxooctanoyl-[acp]. Hexanoyl-[acp] + Malonyl-[acyl-carrier protein] <=> 3-Oxooctanoyl-[acp] + CO2 + Acyl-carrier protein (R04957, EC 2.3.1.41). Catalysed by 3-oxoacyl-[acyl-carrier-protein] synthase I: X808_5550.
(10) 3-Oxooctanoyl-[acp] => (3R)-3-Hydroxyoctanoyl-[acyl-carrier protein]. (3R)-3-Hydroxyoctanoyl-[acyl-carrier protein] + NADP+ <=> 3-Oxooctanoyl-[acp] + NADPH + H+ (R04536, EC 1.1.1.100). Catalysed by 3-oxoacyl-[acyl-carrier protein] reductase: X808_18990.
(11) (3R)-3-Hydroxyoctanoyl-[acyl-carrier protein] => trans-Oct-2-enoyl-[acp]. (3R)-3-Hydroxyoctanoyl-[acyl-carrier protein] <=> trans-Oct-2-enoyl-[acp] + H2O (R04537, EC 4.2.1.59). Catalysed by 3-hydroxyacyl-[acyl-carrier protein] dehydratase / trans-2-decenoyl-[acyl-carrier protein] isomerase: X808_19730; 3-hydroxyacyl-[acyl-carrier-protein] dehydratase: X808_8230.
(12) trans-Oct-2-enoyl-[acp] => Octanoyl-[acp]. Octanoyl-[acp] + NAD+ <=> trans-Oct-2-enoyl-[acp] + NADH + H+ (R04958, EC 1.3.1.9). Catalysed by enoyl-[acyl-carrier protein] reductase I: X808_11630. Alternatively: Octanoyl-[acp] + NADP+ <=> trans-Oct-2-enoyl-[acp] + NADPH + H+ (R04959, EC 1.3.1.10). Catalysed by enoyl-[acyl-carrier protein] reductase I: X808_11630.
(13) Octanoyl-[acp] + Malonyl-[acyl-carrier protein] => 3-Oxodecanoyl-[acp]. Octanoyl-[acp] + Malonyl-[acyl-carrier protein] <=> 3-Oxodecanoyl-[acp] + CO2 + Acyl-carrier protein (R04960, EC 2.3.1.41). Catalysed by 3-oxoacyl-[acyl-carrier-protein] synthase I: X808_5550.
(14) 3-Oxodecanoyl-[acp] => (3R)-3-Hydroxydecanoyl-[acyl-carrier protein]. (3R)-3-Hydroxydecanoyl-[acyl-carrier protein] + NADP+ <=> 3-Oxodecanoyl-[acp] + NADPH (R04534, EC 1.1.1.100). Catalysed by 3-oxoacyl-[acyl-carrier protein] reductase: X808_18990.
(15) (3R)-3-Hydroxydecanoyl-[acyl-carrier protein] => trans-Dec-2-enoyl-[acp]. (3R)-3-Hydroxydecanoyl-[acyl-carrier protein] <=> trans-Dec-2-enoyl-[acp] + H2O (R04535, EC 4.2.1.59). Catalysed by 3-hydroxyacyl-[acyl-carrier protein] dehydratase / trans-2-decenoyl-[acyl-carrier protein] isomerase: X808_19730; 3-hydroxyacyl-[acyl-carrier-protein] dehydratase: X808_8230.
(16) trans-Dec-2-enoyl-[acp] => Decanoyl-[acp]. Decanoyl-[acp] + NAD+ <=> trans-Dec-2-enoyl-[acp] + NADH + H+ (R04961, EC 1.3.1.9). Catalysed by enoyl-[acyl-carrier protein] reductase I: X808_11630. Alternatively: Decanoyl-[acp] + NADP+ <=> trans-Dec-2-enoyl-[acp] + NADPH + H+ (R04962, EC 1.3.1.10). Catalysed by enoyl-[acyl-carrier protein] reductase I: X808_11630.
(17) Decanoyl-[acp] + Malonyl-[acyl-carrier protein] => 3-Oxododecanoyl-[acp]. Decanoyl-[acp] + Malonyl-[acyl-carrier protein] <=> 3-Oxododecanoyl-[acp] + CO2 + Acyl-carrier protein (R04963, EC 2.3.1.41). Catalysed by 3-oxoacyl-[acyl-carrier-protein] synthase I: X808_5550.
(18) 3-Oxododecanoyl-[acp] => (3R)-3-Hydroxydodecanoyl-[acyl-carrier protein]. (3R)-3-Hydroxydodecanoyl-[acyl-carrier protein] + NADP+ <=> 3-Oxododecanoyl-[acp] + NADPH + H+ (R04964, EC 1.1.1.100). Catalysed by 3-oxoacyl-[acyl-carrier protein] reductase: X808_18990.
(19) (3R)-3-Hydroxydodecanoyl-[acyl-carrier protein] => trans-Dodec-2-enoyl-[acp]. (3R)-3-Hydroxydodecanoyl-[acyl-carrier protein] <=> trans-Dodec-2-enoyl-[acp] + H2O (R04965, EC 4.2.1.59). Catalysed by 3-hydroxyacyl-[acyl-carrier protein] dehydratase / trans-2-decenoyl-[acyl-carrier protein] isomerase: X808_19730; 3-hydroxyacyl-[acyl-carrier-protein] dehydratase: X808_8230.
(20) trans-Dodec-2-enoyl-[acp] => Dodecanoyl-[acyl-carrier protein]. Dodecanoyl-[acyl-carrier protein] + NAD+ <=> trans-Dodec-2-enoyl-[acp] + NADH + H+ (R04724, EC 1.3.1.9). Catalysed by enoyl-[acyl-carrier protein] reductase I: X808_11630. Alternatively: Dodecanoyl-[acyl-carrier protein] + NADP+ <=> trans-Dodec-2-enoyl-[acp] + NADPH + H+ (R04725, EC 1.3.1.10). Catalysed by enoyl-[acyl-carrier protein] reductase I: X808_11630.
(21) Dodecanoyl-[acyl-carrier protein] + Malonyl-[acyl-carrier protein] => 3-Oxotetradecanoyl-[acp]. Dodecanoyl-[acyl-carrier protein] + Malonyl-[acyl-carrier protein] <=> 3-Oxotetradecanoyl-[acp] + CO2 + Acyl-carrier protein (R04726, EC 2.3.1.41). Catalysed by 3-oxoacyl-[acyl-carrier-protein] synthase I: X808_5550.
(22) 3-Oxotetradecanoyl-[acp] => (3R)-3-Hydroxytetradecanoyl-[acyl-carrier protein]. (3R)-3-Hydroxytetradecanoyl-[acyl-carrier protein] + NADP+ <=> 3-Oxotetradecanoyl-[acp] + NADPH + H+ (R04566, EC 1.1.1.100). Catalysed by 3-oxoacyl-[acyl-carrier protein] reductase: X808_18990.
(23) (3R)-3-Hydroxytetradecanoyl-[acyl-carrier protein] => trans-Tetradec-2-enoyl-[acp]. (3R)-3-Hydroxytetradecanoyl-[acyl-carrier protein] <=> trans-Tetradec-2-enoyl-[acp] + H2O (R04568, EC 4.2.1.59). Catalysed by 3-hydroxyacyl-[acyl-carrier protein] dehydratase / trans-2-decenoyl-[acyl-carrier protein] isomerase: X808_19730; 3-hydroxyacyl-[acyl-carrier-protein] dehydratase: X808_8230.
(24) trans-Tetradec-2-enoyl-[acp] => Tetradecanoyl-[acp]. Tetradecanoyl-[acp] + NAD+ <=> trans-Tetradec-2-enoyl-[acp] + NADH + H+ (R04966, EC 1.3.1.9). Catalysed by enoyl-[acyl-carrier protein] reductase I: X808_11630. Alternatively: Tetradecanoyl-[acp] + NADP+ <=> trans-Tetradec-2-enoyl-[acp] + NADPH + H+ (R04967, EC 1.3.1.10). Catalysed by enoyl-[acyl-carrier protein] reductase I: X808_11630.
(25) Tetradecanoyl-[acp] + Malonyl-[acyl-carrier protein] => 3-Oxohexadecanoyl-[acp]. Tetradecanoyl-[acp] + Malonyl-[acyl-carrier protein] <=> 3-Oxohexadecanoyl-[acp] + CO2 + Acyl-carrier protein (R04968, EC 2.3.1.41). Catalysed by 3-oxoacyl-[acyl-carrier-protein] synthase I: X808_5550.
(26) 3-Oxohexadecanoyl-[acp] => (3R)-3-Hydroxypalmitoyl-[acyl-carrier protein]. (3R)-3-Hydroxypalmitoyl-[acyl-carrier protein] + NADP+ <=> 3-Oxohexadecanoyl-[acp] + NADPH + H+ (R04543, EC 1.1.1.100). Catalysed by 3-oxoacyl-[acyl-carrier protein] reductase: X808_18990.
(27) (3R)-3-Hydroxypalmitoyl-[acyl-carrier protein] => trans-Hexadec-2-enoyl-[acp]. (3R)-3-Hydroxypalmitoyl-[acyl-carrier protein] <=> trans-Hexadec-2-enoyl-[acp] + H2O (R04544, EC 4.2.1.59). Catalysed by 3-hydroxyacyl-[acyl-carrier protein] dehydratase / trans-2-decenoyl-[acyl-carrier protein] isomerase: X808_19730; 3-hydroxyacyl-[acyl-carrier-protein] dehydratase: X808_8230.
(28) trans-Hexadec-2-enoyl-[acp] => Hexadecanoyl-[acp]. Hexadecanoyl-[acp] + NAD+ <=> trans-Hexadec-2-enoyl-[acp] + NADH + H+ (R04969, EC 1.3.1.9). Catalysed by enoyl-[acyl-carrier protein] reductase I: X808_11630. Alternatively: Hexadecanoyl-[acp] + NADP+ <=> trans-Hexadec-2-enoyl-[acp] + NADPH + H+ (R04970, EC 1.3.1.10). Catalysed by enoyl-[acyl-carrier protein] reductase I: X808_11630.

Fatty acid biosynthesis, initiation (module M00082, complete in this genome)
(1) Acetyl-CoA => Malonyl-CoA. ATP + Acetyl-CoA + HCO3- <=> ADP + Orthophosphate + Malonyl-CoA (R00742, EC 6.4.1.2). Catalysed by acetyl-CoA carboxylase, biotin carboxylase subunit: X808_1790; acetyl-CoA carboxylase carboxyl transferase subunit alpha: X808_19930; acetyl-CoA carboxylase carboxyl transferase subunit beta: X808_10820; acetyl-CoA carboxylase biotin carboxyl carrier protein: X808_1800.
(2) Malonyl-CoA => Malonyl-[acyl-carrier protein]. Malonyl-CoA + Acyl-carrier protein <=> CoA + Malonyl-[acyl-carrier protein] (R01626, EC 2.3.1.39). Catalysed by [acyl-carrier-protein] S-malonyltransferase: X808_18970.
(3) From the substrate of step 1: Acetyl-CoA => Acetyl-[acyl-carrier protein]. Reaction R01624. No gene is listed for this step.
(4) Acetyl-[acyl-carrier protein] + Malonyl-[acyl-carrier protein] => Acetoacetyl-[acp]. Reaction R04355 (X808_5550), as in step 1 of module M00083.
  Alternative to steps 3-4: Acetyl-CoA + Malonyl-[acyl-carrier protein] => Acetoacetyl-[acp]. Acetyl-CoA + Malonyl-[acyl-carrier protein] <=> Acetoacetyl-[acp] + CoA + CO2 (R10707, EC 2.3.1.180). Catalysed by 3-oxoacyl-[acyl-carrier-protein] synthase III: X808_18420.

Further reactions
  3-Oxohexanoyl-CoA <=> Butanoyl-CoA + Acetyl-CoA. Acetyl-CoA + Butanoyl-CoA <=> CoA + 3-Oxohexanoyl-CoA (R01177, EC 2.3.1.9). Catalysed by acetyl-CoA C-acetyltransferase: X808_6980.
  Acetoacetyl-CoA <=> Acetyl-CoA. 2 Acetyl-CoA <=> CoA + Acetoacetyl-CoA (R00238, EC 2.3.1.9). Catalysed by acetyl-CoA C-acetyltransferase: X808_6980.
  Hexadecanoic acid => Palmitoyl-CoA. ATP + Hexadecanoic acid + CoA <=> AMP + Palmitoyl-CoA + Diphosphate (R01280, EC 6.2.1.3). Catalysed by long-chain-fatty-acid---CoA ligase: X808_13820, X808_5970.
  Hexadecanoyl-[acp] => 3-Oxostearoyl-[acp]. Hexadecanoyl-[acp] + Malonyl-[acyl-carrier protein] <=> 3-Oxostearoyl-[acp] + Acyl-carrier protein + CO2 (R07762, EC 2.3.1.41). Catalysed by 3-oxoacyl-[acyl-carrier-protein] synthase I: X808_5550.
  3-Oxostearoyl-[acp] => (3R)-3-Hydroxyoctadecanoyl-[acyl-carrier protein]. 3-Oxostearoyl-[acp] + NADPH + H+ <=> (3R)-3-Hydroxyoctadecanoyl-[acyl-carrier protein] + NADP+ (R07763, EC 1.1.1.100). Catalysed by 3-oxoacyl-[acyl-carrier protein] reductase: X808_18990.
  (3R)-3-Hydroxyoctadecanoyl-[acyl-carrier protein] => (2E)-Octadecenoyl-[acp]. (3R)-3-Hydroxyoctadecanoyl-[acyl-carrier protein] <=> (2E)-Octadecenoyl-[acp] + H2O (R07764, EC 2.3.1.-, 4.2.1.-). Catalysed by 3-hydroxyacyl-[acyl-carrier-protein] dehydratase: X808_8230.
  (2E)-Octadecenoyl-[acp] => Octadecanoyl-[acyl-carrier protein]. (2E)-Octadecenoyl-[acp] + NADH + H+ <=> Octadecanoyl-[acyl-carrier protein] + NAD+ (R07765, EC 1.3.1.9). Catalysed by enoyl-[acyl-carrier protein] reductase I: X808_11630.

Modules complete in this genome
  beta-Oxidation, acyl-CoA synthesis (M00086)
  Fatty acid biosynthesis, initiation (M00082)
  Fatty acid biosynthesis, elongation (M00083)
